S51_minglc_871_04-11-2021 (andreas-wagner-uzh/community-assembly-2022): Pantothenate and CoA biosynthesis
Organism: an organism or community that the file does not name
4 reactions.
The model file names no subsystems; reactions are grouped by the subsystem or pathway that their identifiers have in BiGG, VMH, KEGG or MetaCyc, so a group may be only a fragment of its pathway.

1. Pantothenate amidohydrolase (R02474)
   H2O + pnto-R → ala-B + pant-R  (cytosol)

2. (R)-4'-Phosphopantothenate:L-cysteine ligase (R04230)
   ATP + L-Cysteine + 4-phosphopantothenate → PPi + AMP + (R)-4'-Phosphopantothenoyl-L-cysteine  (cytosol)

3. Dephospho-CoA nucleotidohydrolase (R03036)
   H2O + dpcoa ⇌ AMP + pan4p  (cytosol)

4. (R)-4-dehydropantoate:NAD+ 4-oxidoreductase (R03198)
   H2O + NAD + (R)-4-Dehydropantoate ⇌ NADH + H+ + (R)-3,3-Dimethylmalate  (cytosol)